Starch and sucrose metabolism in Octadecabacter arcticus 238
Subsystem of KBase model GCF_000155735.2, a genome-scale metabolic model of Octadecabacter arcticus 238. It holds 6 reactions and 3 genes.
The model file names no subsystems; reactions are grouped by the subsystem or pathway that their identifiers have in BiGG, VMH, KEGG or MetaCyc, so a group may be only a fragment of its pathway.

reaction | equation | compartment | EC | gene rule | PMID
ATP:alpha-D-glucose-1-phosphate adenylyltransferase | ATP + Glucose-1-phosphate <=> PPi + ADPglucose | cytosol | 2.7.7.27 | OA238_RS18800 | -
cellobiose glucohydrolase | H2O + CELB => 2 beta-D-Glucose | cytosol | 3.2.1.21 | OA238_RS08075 | -
Amylomaltase (maltotriose) | Maltose + Amylotriose <=> D-Glucose + Maltotetraose | cytosol | 2.4.1.25, 2.4.1.8, 3.2.1.20 | OA238_RS18815 | -
Amylomaltase (maltotetraose) | Maltose + Maltotetraose <=> D-Glucose + Maltopentaose | cytosol | 2.4.1.25, 2.4.1.8, 3.2.1.20 | OA238_RS18815 | -
Amylomaltase (maltopentaose) | Maltose + Maltopentaose <=> D-Glucose + Maltohexaose | cytosol | 2.4.1.25, 2.4.1.8, 3.2.1.20 | OA238_RS18815 | -
cellobiose glucohydrolase | H2O + CELB => 2 D-Glucose | cytosol | 3.2.1.21, 3.2.1.74 | OA238_RS08075 | -

Genes: OA238_RS18815, OA238_RS18800, OA238_RS08075